Cardiolipin Biosynthesis CL(a-13:0/a-21:0/25:0/25:0) (SMP0423152)

Organism: Mus musculus
Category: Metabolite Pathway / Metabolic

Description
Cardiolipin (CL) is an important component of the inner mitochondrial membrane where it constitutes about 20% of the total lipid composition. It is essential for the optimal function of numerous enzymes that are involved in mitochondrial energy metabolism (Wikipedia). Cardiolipin biosynthesis occurs mainly in the mitochondria, but there also exists an alternative synthesis route for CDP-diacylglycerol that takes place in the endoplasmic reticulum. This second route may supplement this pathway. All membrane-localized enzymes are coloured dark green in the image. First, dihydroxyacetone phosphate (or glycerone phosphate) from glycolysis is used by the cytosolic enzyme glycerol-3-phosphate dehydrogenase [NAD(+)] to synthesize sn-glycerol 3-phosphate. Second, the mitochondrial outer membrane enzyme glycerol-3-phosphate acyltransferase esterifies an acyl-group to the sn-1 position of sn-glycerol 3-phosphate to form 1-acyl-sn-glycerol 3-phosphate (lysophosphatidic acid or LPA). Third, the enzyme 1-acyl-sn-glycerol-3-phosphate acyltransferase converts LPA into phosphatidic acid (PA or 1,2-diacyl-sn-glycerol 3-phosphate) by esterifying an acyl-group to the sn-2 position of the glycerol backbone. PA is then transferred to the inner mitochondrial membrane to continue cardiolipin synthesis. Fourth, magnesium-dependent phosphatidate cytidylyltransferase catalyzes the conversion of PA into CDP-diacylglycerol. Fifth, CDP-diacylglycerol--glycerol-3-phosphate 3-phosphatidyltransferase synthesizes phosphatidylglycerophosphate (PGP). Sixth, phosphatidylglycerophosphatase and protein-tyrosine phosphatase dephosphorylates PGP to form phosphatidylglycerol (PG). Last, cardiolipin synthase catalyzes the synthesis of cardiolipin by transferring a phosphatidyl group from a second CDP-diacylglycerol to PG. It requires a divalent metal cation cofactor.

Proteins
Glycerol-3-phosphate dehydrogenase [NAD(+)], cytoplasmic (Gpd1, P13707); Glycerol-3-phosphate dehydrogenase [NAD(+)], cytoplasmic (Gpd1, Q5DTS5); 1-Acyl-sn-glycerol-3-phosphate acyltransferase epsilon (Agpat5, Q9D1E8); 1-acyl-sn-glycerol-3-phosphate acyltransferase epsilon (Agpat5, Q8CGN6); Phosphatidate cytidylyltransferase 2 (Cds2, Q99L43); Phosphatidate cytidylyltransferase 2 (Cds2, Q6NSU1); CDP-diacylglycerol--glycerol-3-phosphate 3-phosphatidyltransferase, mitochondrial (Pgs1, Q8BHF7); CDP-diacylglycerol--glycerol-3-phosphate 3-phosphatidyltransferase, mitochondrial (Pgs1, Q8R4R7); Phosphatidylglycerophosphatase and protein-tyrosine phosphatase 1 (Ptpmt1, Q66GT5); Phosphatidylglycerophosphatase and protein-tyrosine phosphatase 1 (Ptpmt1, Q9D622); Glycerol-3-phosphate acyltransferase; Cardiolipin synthase

Genes in the diagram
Gpam, Crls1

Metabolites
Anteisoheneicosanoyl-CoA; Anteisotridecanoyl-CoA; CDP-DG(25:0/25:0); CDP-DG(a-13:0/a-21:0); Coenzyme A; Cytidine monophosphate; Cytidine triphosphate; Dihydroxyacetone phosphate; Glycerol 3-phosphate; Hydrogen Ion; LysoPA(a-13:0/0:0); NAD; NADH; PA(a-13:0/a-21:0); PG(16:0/16:0); PGP(a-13:0/a-21:0); Phosphate; Pyrophosphate; Water

Reactions among these elements
1. Dihydroxyacetone phosphate + NADH => Glycerol 3-phosphate + NAD; catalyst: Glycerol-3-phosphate dehydrogenase [NAD(+)], cytoplasmic (Gpd1)
2. Anteisotridecanoyl-CoA + Glycerol 3-phosphate => Coenzyme A + LysoPA(a-13:0/0:0); catalyst: Glycerol-3-phosphate acyltransferase
3. LysoPA(a-13:0/0:0) + Anteisoheneicosanoyl-CoA => PA(a-13:0/a-21:0) + Coenzyme A; catalyst: 1-Acyl-sn-glycerol-3-phosphate acyltransferase epsilon
4. Cytidine triphosphate + PA(a-13:0/a-21:0) => Pyrophosphate + CDP-DG(a-13:0/a-21:0); catalyst: Phosphatidate cytidylyltransferase 2
5. CDP-DG(a-13:0/a-21:0) + Glycerol 3-phosphate => PGP(a-13:0/a-21:0) + Cytidine monophosphate; catalyst: CDP-diacylglycerol--glycerol-3-phosphate 3-phosphatidyltransferase, mitochondrial

References
PMID 3027100, PMID 3755721, PMID 3015943, PMID 1721057, PMID 16682971, PMID 16141072